One subsystem of AGORA 1.03 Stenotrophomonas maltophilia D457, a genome-scale metabolic model of Stenotrophomonas maltophilia D457: 9 reactions and 10 genes.

- 3,4-Dihydroxymandelaldehyde + H+ + NADH <=> 3,4-Dihydroxyphenylethyleneglycol + NAD+ in the cytosol. 3, 4-Dihydroxyphenylethyleneglycol:NAD+ Oxidoreductase (EC 1.1.1.1), encoded by g.25005.CDS.3878 or g.25005.CDS.418 or g.25005.CDS.2088 or g.25005.CDS.3820.
- L-dopa + H+ => CO2 + dopaminium(1+) in the cytosol. 3-Hydroxy-L-Tyrosine Carboxy-Lyase (EC 4.1.1.28), encoded by g.25005.CDS.273.
- L-Arogenate + NAD+ <=> CO2 + NADH + L-tyrosine in the cytosol. Arogenate dehydrogenase (NAD+), encoded by 1163399.5.peg.1828.
- H+ + L-tyrosine => CO2 + tyraminium in the cytosol. L-Tyrosine Carboxy-Lyase (EC 4.1.1.25, 4.1.1.28), encoded by g.25005.CDS.273.
- 2-Oxoglutarate + L-tyrosine <=> 3-(4-hydroxyphenyl)pyruvate + L-glutamate(1-) in the cytosol. Tyrosine Transaminase (EC 2.6.1.1, 2.6.1.5, 2.6.1.57), encoded by 1163399.5.peg.1979.
- 3-(4-hydroxyphenyl)pyruvate + O2 => CO2 + homogentisate in the cytosol. 4-Hydroxyphenylpyruvate:Oxygen Oxidoreductase (EC 1.13.11.27), encoded by g.25005.CDS.4237 or g.25005.CDS.4237.
- homogentisate + O2 => 4-maleylacetoacetate + H+ in the cytosol. Homogentisate:Oxygen 1, 2-Oxidoreductase (Decyclizing) (EC 1.13.11.5), encoded by g.25005.CDS.4197.
- NAD+ + Prephenate => 3-(4-hydroxyphenyl)pyruvate + CO2 + NADH in the cytosol. prephenate dehydrogenase (EC 1.3.1.12), encoded by 1163399.5.peg.1828.
- NADP+ + Prephenate => 3-(4-hydroxyphenyl)pyruvate + CO2 + NADPH in the cytosol. PrephenateNADP+ oxidoreductase(decarboxylating) (EC 1.3.1.13), encoded by g.25005.CDS.1050.

Genes: g.25005.CDS.3878, g.25005.CDS.418, g.25005.CDS.2088, g.25005.CDS.3820, g.25005.CDS.4237, g.25005.CDS.273, g.25005.CDS.4197, 1163399.5.peg.1828, g.25005.CDS.1050, 1163399.5.peg.1979

Subsystem: Tyrosine metabolism